# Nucleotide metabolism - Cololabis saira (Pacific saury)
KEGG pathway csai01232
Organism: Cololabis saira (Pacific saury) (Eukaryotes > Animals > Fishes > other Teleostei)
The steps and any description are KEGG's general ones. This genome's genes are matched to them by orthology.
Class: Pathway map

Deoxyribonucleotide biosynthesis, ADP/GDP/CDP/UDP => dATP/dGTP/dCTP/dUTP (module M00053, complete in this genome)
1. ADP => dADP. dADP + Thioredoxin disulfide + H2O <=> Thioredoxin + ADP (R02017, EC 1.17.4.1). Catalysed by ribonucleoside-diphosphate reductase subunit M1: 133441780, 133460293; ribonucleoside-diphosphate reductase subunit M2: rrm2b (133461061), 133464424, 133464754.
2. dADP <=> dATP. ATP + dADP <=> ADP + dATP (R01137, EC 2.7.4.6). Catalysed by nucleoside-diphosphate kinase: 133418817, nme3 (133422138), nme4 (133422357), 133422710, nme7 (133458074), nme6 (133464523); adenylate/nucleoside-diphosphate kinase: ak9 (133452197).
3. New starting compound: GDP => dGDP. dGDP + Thioredoxin disulfide + H2O <=> GDP + Thioredoxin (R02019, EC 1.17.4.1). Catalysed by ribonucleoside-diphosphate reductase subunit M1: 133441780, 133460293; ribonucleoside-diphosphate reductase subunit M2: rrm2b, 133464424, 133464754.
4. dGDP <=> dGTP. ATP + dGDP <=> ADP + dGTP (R01857, EC 2.7.4.6). Catalysed by nucleoside-diphosphate kinase: 133418817, nme3, nme4, 133422710, nme7, nme6; adenylate/nucleoside-diphosphate kinase: ak9.
5. New starting compound: CDP => dCDP. dCDP + Thioredoxin disulfide + H2O <=> Thioredoxin + CDP (R02024, EC 1.17.4.1). Catalysed by ribonucleoside-diphosphate reductase subunit M1: 133441780, 133460293; ribonucleoside-diphosphate reductase subunit M2: rrm2b, 133464424, 133464754.
6. dCDP <=> dCTP. ATP + dCDP <=> ADP + dCTP (R02326, EC 2.7.4.6). Catalysed by nucleoside-diphosphate kinase: 133418817, nme3, nme4, 133422710, nme7, nme6; adenylate/nucleoside-diphosphate kinase: ak9.
7. New starting compound: UDP <=> dUDP. dUDP + Thioredoxin disulfide + H2O <=> Thioredoxin + UDP (R02018, EC 1.17.4.1). Catalysed by ribonucleoside-diphosphate reductase subunit M1: 133441780, 133460293; ribonucleoside-diphosphate reductase subunit M2: rrm2b, 133464424, 133464754.
8. dUDP <=> dUTP. ATP + dUDP <=> ADP + dUTP (R02331, EC 2.7.4.6). Catalysed by nucleoside-diphosphate kinase: 133418817, nme3, nme4, 133422710, nme7, nme6; adenylate/nucleoside-diphosphate kinase: ak9.

Adenine ribonucleotide degradation, AMP => Urate (module M00958, complete in this genome)
1. AMP => IMP. AMP + H2O <=> IMP + Ammonia (R00181, EC 3.5.4.6). Catalysed by AMP deaminase: 133443713, 133448501, ampd2b (133457262), ampd1 (133457453), ampd3a (133461955).
2. IMP => Inosine. IMP + H2O <=> Inosine + Orthophosphate (R01126, EC 3.1.3.5). Catalysed by 5'-nucleotidase: nt5c1aa (133460489), 133462460.
3. From the substrate of step 1: AMP => Adenosine. AMP + H2O <=> Adenosine + Orthophosphate (R00183, EC 3.1.3.5). Catalysed by 5'-nucleotidase: nt5c1aa, 133462460.
4. Adenosine => Inosine. Adenosine + H2O <=> Inosine + Ammonia (R01560, EC 3.5.4.4). Catalysed by adenosine deaminase: ada (133456652); purine-nucleoside/S-methyl-5'-thioadenosine phosphorylase / adenosine deaminase: lacc1 (133446376); adenosine deaminase CECR1: ada2a (133443965).
5. Inosine <=> Hypoxanthine. Inosine + Orthophosphate <=> Hypoxanthine + alpha-D-Ribose 1-phosphate (R01863, EC 2.4.2.1). Catalysed by purine-nucleoside phosphorylase: pnp5a (133420041), pnp4b (133440558), pnp6 (133444491), pnp4a (133449330), 133452524; purine-nucleoside/S-methyl-5'-thioadenosine phosphorylase / adenosine deaminase: lacc1.
6. Hypoxanthine => Xanthine. Hypoxanthine + NAD+ + H2O <=> Xanthine + NADH + H+ (R01768, EC 1.17.1.4). Catalysed by xanthine dehydrogenase/oxidase: xdh (133451732). Alternatively: Hypoxanthine + Oxygen + H2O <=> Xanthine + Hydrogen peroxide (R01769, EC 1.17.3.2). Catalysed by xanthine dehydrogenase/oxidase: xdh.
7. Xanthine => Urate. Xanthine + NAD+ + H2O <=> Urate + NADH + H+ (R02103, EC 1.17.1.4). Catalysed by xanthine dehydrogenase/oxidase: xdh. Alternatively: Xanthine + H2O + Oxygen <=> Urate + Hydrogen peroxide (R02107, EC 1.17.3.2). Catalysed by xanthine dehydrogenase/oxidase: xdh.

Pyrimidine deoxyribonucleotide biosynthesis, UDP => dTTP (module M00938, complete in this genome)
1. UDP <=> dUDP. Reaction R02018 (133441780, 133460293, rrm2b, 133464424, 133464754), as in step 7 of module M00053.
2. dUDP <=> dUTP. Reaction R02331 (133418817, nme3, nme4, 133422710, nme7, nme6, ak9), as in step 8 of module M00053.
3. dUTP => dUMP. dUTP + H2O <=> dUMP + Diphosphate (R02100, EC 3.6.1.23). Catalysed by dUTP diphosphatase: dut (133420027).
4. dUMP => dTMP. dUMP + 5,10-Methylenetetrahydrofolate <=> Dihydrofolate + dTMP (R02101, EC 2.1.1.45). Catalysed by thymidylate synthase: tyms (133423335).
5. dTMP => dTDP. ATP + dTMP <=> ADP + dTDP (R02094, EC 2.7.4.9). Catalysed by dTMP kinase: dtymk (133458056).
6. dTDP <=> dTTP. ATP + dTDP <=> ADP + dTTP (R02093, EC 2.7.4.6). Catalysed by nucleoside-diphosphate kinase: 133418817, nme3, nme4, 133422710, nme7, nme6; adenylate/nucleoside-diphosphate kinase: ak9.

Adenine ribonucleotide biosynthesis, IMP => ADP,ATP (module M00049, complete in this genome)
1. IMP => N6-(1,2-Dicarboxyethyl)-AMP. GTP + IMP + L-Aspartate <=> GDP + Orthophosphate + N6-(1,2-Dicarboxyethyl)-AMP (R01135, EC 6.3.4.4). Catalysed by adenylosuccinate synthase: adss2l (133459772), adss1 (133462923), adss2 (133463924).
2. N6-(1,2-Dicarboxyethyl)-AMP => AMP. N6-(1,2-Dicarboxyethyl)-AMP <=> Fumarate + AMP (R01083, EC 4.3.2.2). Catalysed by adenylosuccinate lyase: adsl (133421440).
3. AMP <=> ADP. ATP + AMP <=> 2 ADP (R00127, EC 2.7.4.3). Catalysed by adenylate kinase: 133418648, ak8 (133451312), ak5 (133451899), ak1 (133454524), ak4 (133458619), ak2 (133460661), ak7b (133462226); adenylate kinase: ak6 (133451219); adenylate/nucleoside-diphosphate kinase: ak9. Alternatively: Nucleoside triphosphate + AMP <=> NDP + ADP (R00333, EC 2.7.4.10). Catalysed by nucleoside-triphosphate--adenylate kinase: ak3 (133455335).
4. ADP <=> ATP. ATP + NDP <=> ADP + Nucleoside triphosphate (R00331, EC 2.7.4.6). Catalysed by nucleoside-diphosphate kinase: 133418817, nme3, nme4, 133422710, nme7, nme6; adenylate/nucleoside-diphosphate kinase: ak9.

Guanine ribonucleotide biosynthesis, IMP => GDP,GTP (module M00050, complete in this genome)
1. IMP => Xanthosine 5'-phosphate. IMP + NAD+ + H2O <=> Xanthosine 5'-phosphate + NADH + H+ (R01130, EC 1.1.1.205). Catalysed by IMP dehydrogenase: 133424021, 133444308, impdh2 (133457436).
2. Xanthosine 5'-phosphate => GMP. ATP + Xanthosine 5'-phosphate + Ammonia <=> AMP + Diphosphate + GMP (R01230, EC 6.3.5.2). Catalysed by GMP synthase (glutamine-hydrolysing): gmps (133441626). Alternatively: ATP + Xanthosine 5'-phosphate + L-Glutamine + H2O <=> AMP + Diphosphate + GMP + L-Glutamate (R01231, EC 6.3.5.2). Catalysed by GMP synthase (glutamine-hydrolysing): gmps.
3. GMP <=> GDP. ATP + GMP <=> ADP + GDP (R00332, EC 2.7.4.8). Catalysed by guanylate kinase: guk1a (133452807), guk1b (133458443).
4. GDP <=> GTP. ATP + GDP <=> ADP + GTP (R00330, EC 2.7.4.6). Catalysed by nucleoside-diphosphate kinase: 133418817, nme3, nme4, 133422710, nme7, nme6; adenylate/nucleoside-diphosphate kinase: ak9.

Guanine ribonucleotide degradation, GMP => Urate (module M00959, complete in this genome)
1. GMP => Guanosine. GMP + H2O <=> Guanosine + Orthophosphate (R01227, EC 3.1.3.5). Catalysed by 5'-nucleotidase: nt5c1aa, 133462460.
2. Guanosine <=> Guanine. Guanosine + Orthophosphate <=> Guanine + alpha-D-Ribose 1-phosphate (R02147, EC 2.4.2.1). Catalysed by purine-nucleoside phosphorylase: pnp5a, pnp4b, pnp6, pnp4a, 133452524; purine-nucleoside/S-methyl-5'-thioadenosine phosphorylase / adenosine deaminase: lacc1.
3. Guanine => Xanthine. Guanine + H2O <=> Xanthine + Ammonia (R01676, EC 3.5.4.3). Catalysed by guanine deaminase: gda (133450363).
4. Xanthine => Urate. Reaction R02103 (xdh), as in step 7 of module M00958. Alternatively: Reaction R02107 (xdh), as in step 7 of module M00958.

Pyrimidine ribonucleotide biosynthesis, UMP => UDP/UTP,CDP/CTP (module M00052, partly present)
1. UMP <=> UDP. ATP + UMP <=> ADP + UDP (R00158, EC 2.7.4.14). Catalysed by UMP-CMP kinase: cmpk1 (133452878); UMP-CMP kinase 2, mitochondrial: cmpk2 (133462341).
2. UDP <=> UTP. ATP + UDP <=> ADP + UTP (R00156, EC 2.7.4.6). Catalysed by nucleoside-diphosphate kinase: 133418817, nme3, nme4, 133422710, nme7, nme6; adenylate/nucleoside-diphosphate kinase: ak9.
3. UTP => CTP. Reaction R00571 or R00573. No gene is listed for this step.
4. CTP <=> CDP. ATP + CDP <=> ADP + CTP (R00570, EC 2.7.4.6). Catalysed by nucleoside-diphosphate kinase: 133418817, nme3, nme4, 133422710, nme7, nme6; adenylate/nucleoside-diphosphate kinase: ak9.

Further reactions
- ADP => AMP. ADP + H2O <=> AMP + Orthophosphate (R00122, EC 3.6.1.5). Catalysed by apyrase: entpd1 (133418872), entpd3 (133426581).
- Adenine <=> AMP. AMP + Diphosphate <=> Adenine + 5-Phospho-alpha-D-ribose 1-diphosphate (R00190, EC 2.4.2.7). Catalysed by adenine phosphoribosyltransferase: aprt (133463672).
- Hypoxanthine => IMP. IMP + Diphosphate <=> Hypoxanthine + 5-Phospho-alpha-D-ribose 1-diphosphate (R01132, EC 2.4.2.8). Catalysed by hypoxanthine phosphoribosyltransferase: hprt1l (133444772), hprt1 (133447239).
- GDP => GMP. GDP + H2O <=> GMP + Orthophosphate (R00328, EC 3.6.1.5, 3.6.1.6). Catalysed by apyrase: entpd1, entpd3; ectonucleoside triphosphate diphosphohydrolase 5/6: entpd5b (133418701), 133462870, entpd6 (133463314); soluble calcium-activated nucleotidase 1: cant1a (133421495), cant1b (133444726); ectonucleoside triphosphate diphosphohydrolase 4: entpd4 (133450361).
- GMP => IMP. IMP + Ammonia + NADP+ <=> GMP + NADPH + H+ (R01134, EC 1.7.1.7). Catalysed by GMP reductase: gmpr2 (133420333), gmpr (133461488).
- Deoxyguanosine => dGMP. ATP + Deoxyguanosine <=> ADP + dGMP (R01967, EC 2.7.1.113). Catalysed by deoxyguanosine kinase: dguok (133450504).
- dGMP => Deoxyguanosine. dGMP + H2O <=> Deoxyguanosine + Orthophosphate (R01968, EC 3.1.3.5, 3.1.3.89). Catalysed by 5'-nucleotidase: nt5c1aa, 133462460; 5'-deoxynucleotidase: hddc2 (133418556).
- Deoxyguanosine <=> Guanine. Deoxyguanosine + Orthophosphate <=> Guanine + 2-Deoxy-D-ribose 1-phosphate (R01969, EC 2.4.2.1). Catalysed by purine-nucleoside phosphorylase: pnp5a, pnp4b, pnp6, pnp4a, 133452524.
- Guanine => GMP. GMP + Diphosphate <=> Guanine + 5-Phospho-alpha-D-ribose 1-diphosphate (R01229, EC 2.4.2.8). Catalysed by hypoxanthine phosphoribosyltransferase: hprt1l, hprt1.
- dGMP <=> dGDP. ATP + dGMP <=> ADP + dGDP (R02090, EC 2.7.4.8). Catalysed by guanylate kinase: guk1a, guk1b.
- CDP => CMP. CDP + H2O <=> CMP + Orthophosphate (R00514, EC 3.6.1.5). Catalysed by apyrase: entpd1, entpd3.
- UMP => Uridine. UMP + H2O <=> Uridine + Orthophosphate (R00963, EC 3.1.3.5). Catalysed by 5'-nucleotidase: nt5c1aa, 133462460.
- Uridine => UMP. ATP + Uridine <=> ADP + UMP (R00964, EC 2.7.1.48). Catalysed by uridine kinase: uck2b (133453073), uck1 (133454979), uckl1a (133456714), uckl1b (133457088), si:ch211-243j20.2 (133464652).
- Uridine => UMP. GTP + Uridine <=> GDP + UMP (R00968, EC 2.7.1.48). Catalysed by uridine kinase: uck2b, uck1, uckl1a, uckl1b, si:ch211-243j20.2.
- Uridine <=> Uracil. Uridine + Orthophosphate <=> Uracil + alpha-D-Ribose 1-phosphate (R01876, EC 2.4.2.3). Catalysed by uridine phosphorylase: upp1 (133430536), upp2 (133445984).
- CMP => Cytidine. CMP + H2O <=> Cytidine + Orthophosphate (R00511, EC 3.1.3.5). Catalysed by 5'-nucleotidase: nt5c1aa, 133462460.
- Cytidine => CMP. ATP + Cytidine <=> ADP + CMP (R00513, EC 2.7.1.48). Catalysed by uridine kinase: uck2b, uck1, uckl1a, uckl1b, si:ch211-243j20.2.
- CMP <=> CDP. ATP + CMP <=> ADP + CDP (R00512, EC 2.7.4.14). Catalysed by UMP-CMP kinase: cmpk1; UMP-CMP kinase 2, mitochondrial: cmpk2.
- Cytidine => CMP. GTP + Cytidine <=> GDP + CMP (R00517, EC 2.7.1.48). Catalysed by uridine kinase: uck2b, uck1, uckl1a, uckl1b, si:ch211-243j20.2.
- dCTP => dCMP. dCTP + H2O <=> dCMP + Diphosphate (R01668, EC 3.6.1.12). Catalysed by dCTP diphosphatase: dctpp1 (133451591).
- dCMP => dUMP. dCMP + H2O <=> dUMP + Ammonia (R01663, EC 3.5.4.12). Catalysed by dCMP deaminase: dctd (133454031).
- dUMP => dUDP. ATP + dUMP <=> ADP + dUDP (R02098, EC 2.7.4.9). Catalysed by dTMP kinase: dtymk.
- dUMP => Deoxyuridine. dUMP + H2O <=> Deoxyuridine + Orthophosphate (R02102, EC 3.1.3.5, 3.1.3.89). Catalysed by 5'-nucleotidase: nt5c1aa, 133462460; 5'-deoxynucleotidase: hddc2.
- Deoxyuridine => dUMP. ATP + Deoxyuridine <=> ADP + dUMP (R02099, EC 2.7.1.21). Catalysed by thymidine kinase: tk1 (133444696), tk2 (133463671).
- dCMP => Deoxycytidine. dCMP + H2O <=> Deoxycytidine + Orthophosphate (R01664, EC 3.1.3.5, 3.1.3.89). Catalysed by 5'-nucleotidase: nt5c1aa, 133462460; 5'-deoxynucleotidase: hddc2.
- dCMP <=> dCDP. ATP + dCMP <=> ADP + dCDP (R01665, EC 2.7.4.14). Catalysed by UMP-CMP kinase: cmpk1; UMP-CMP kinase 2, mitochondrial: cmpk2.
- dTMP => Thymidine. dTMP + H2O <=> Thymidine + Orthophosphate (R01569, EC 3.1.3.5, 3.1.3.89). Catalysed by 5'-nucleotidase: nt5c1aa, 133462460; 5'-deoxynucleotidase: hddc2.
- Thymidine => dTMP. ATP + Thymidine <=> ADP + dTMP (R01567, EC 2.7.1.21). Catalysed by thymidine kinase: tk1, tk2.
- Thymidine <=> Thymine. Thymidine + Orthophosphate <=> Thymine + 2-Deoxy-D-ribose 1-phosphate (R01570, EC 2.4.2.4). Catalysed by thymidine phosphorylase: tymp (133423946).
- dTDP => dTMP. dTDP + H2O <=> dTMP + Orthophosphate (R02092, EC 3.6.1.5). Catalysed by apyrase: entpd1, entpd3.
- dTTP => dTDP. dTTP + H2O <=> dTDP + Orthophosphate (R02095, EC 3.6.1.5). Catalysed by apyrase: entpd1, entpd3.
- dTTP => dTMP. dTTP + H2O <=> dTMP + Diphosphate (R11323, EC 3.6.1.9). Catalysed by ectonucleotide pyrophosphatase/phosphodiesterase family member 1/3: enpp1 (133418383), 133460710.
- Adenosine <=> AMP. ATP + Adenosine <=> ADP + AMP (R00185, EC 2.7.1.20). Catalysed by adenosine kinase: 133419190, adka (133463322).
- Adenosine <=> Adenine. Adenosine + Orthophosphate <=> Adenine + alpha-D-Ribose 1-phosphate (R01561, EC 2.4.2.1). Catalysed by purine-nucleoside phosphorylase: pnp5a, pnp4b, pnp6, pnp4a, 133452524; purine-nucleoside/S-methyl-5'-thioadenosine phosphorylase / adenosine deaminase: lacc1.
- Xanthine => Xanthosine 5'-phosphate. Xanthosine 5'-phosphate + Diphosphate <=> Xanthine + 5-Phospho-alpha-D-ribose 1-diphosphate (R02142, EC 2.4.2.8). Catalysed by hypoxanthine phosphoribosyltransferase: hprt1l, hprt1.
- Xanthosine 5'-phosphate => Xanthosine. Xanthosine 5'-phosphate + H2O <=> Xanthosine + Orthophosphate (R02719, EC 3.1.3.5). Catalysed by 5'-nucleotidase: nt5c1aa, 133462460.
- Xanthosine <=> Xanthine. Xanthosine + Orthophosphate <=> Xanthine + alpha-D-Ribose 1-phosphate (R02297, EC 2.4.2.1). Catalysed by purine-nucleoside phosphorylase: pnp5a, pnp4b, pnp6, pnp4a, 133452524.
- ATP => ADP. ATP + H2O <=> ADP + Orthophosphate (R00086, EC 3.6.1.15, 3.6.1.5, 3.6.1.-). Catalysed by adenosinetriphosphatase: entpd2b (133455423); apyrase: entpd1, entpd3; nucleoside-triphosphatase: ntpcr (133463363).
- ATP => AMP. ATP + H2O <=> AMP + Diphosphate (R00087, EC 3.6.1.9). Catalysed by ectonucleotide pyrophosphatase/phosphodiesterase family member 1/3: enpp1, 133460710.
- GTP => GDP. GTP + H2O <=> GDP + Orthophosphate (R00335, EC 3.6.1.5). Catalysed by apyrase: entpd1, entpd3.
- GTP => GMP. GTP + H2O <=> GMP + Diphosphate (R00426, EC 3.6.1.9). Catalysed by ectonucleotide pyrophosphatase/phosphodiesterase family member 1/3: enpp1, 133460710.
- UTP => UDP. UTP + H2O <=> UDP + Orthophosphate (R00159, EC 3.6.1.5). Catalysed by apyrase: entpd1, entpd3.
- UTP => UMP. UTP + H2O <=> UMP + Diphosphate (R00662, EC 3.6.1.9). Catalysed by ectonucleotide pyrophosphatase/phosphodiesterase family member 1/3: enpp1, 133460710.
- CTP => CMP. CTP + H2O <=> CMP + Diphosphate (R00515, EC 3.6.1.9). Catalysed by ectonucleotide pyrophosphatase/phosphodiesterase family member 1/3: enpp1, 133460710.
- CTP => CDP. CTP + H2O <=> CDP + Orthophosphate (R00569, EC 3.6.1.5). Catalysed by apyrase: entpd1, entpd3.
- XTP => Xanthosine 5'-phosphate. XTP + H2O <=> Xanthosine 5'-phosphate + Diphosphate (R02720, EC 3.6.1.66). Catalysed by XTP/dITP diphosphohydrolase: itpa (133457768).
- dIDP <=> dITP. ATP + dIDP <=> ADP + dITP (R03530, EC 2.7.4.6). Catalysed by nucleoside-diphosphate kinase: 133418817, nme3, nme4, 133422710, nme7, nme6; adenylate/nucleoside-diphosphate kinase: ak9.
- dITP => 2'-Deoxyinosine 5'-phosphate. dITP + H2O <=> 2'-Deoxyinosine 5'-phosphate + Diphosphate (R03531, EC 3.6.1.66). Catalysed by XTP/dITP diphosphohydrolase: itpa.
- 2'-Deoxyinosine 5'-phosphate => Deoxyinosine. 2'-Deoxyinosine 5'-phosphate + H2O <=> Deoxyinosine + Orthophosphate (R12958, EC 3.1.3.5, 3.1.3.89). Catalysed by 5'-nucleotidase: nt5c1aa, 133462460; 5'-deoxynucleotidase: hddc2.
- Deoxyinosine <=> Hypoxanthine. Deoxyinosine + Orthophosphate <=> Hypoxanthine + 2-Deoxy-D-ribose 1-phosphate (R02748, EC 2.4.2.1). Catalysed by purine-nucleoside phosphorylase: pnp5a, pnp4b, pnp6, pnp4a, 133452524.
- dIDP => 2'-Deoxyinosine 5'-phosphate. dIDP + H2O <=> 2'-Deoxyinosine 5'-phosphate + Orthophosphate (R10235, EC 3.6.1.64). Catalysed by U8 snoRNA-decapping enzyme: zgc:103759 (133457499).
- ITP => IDP. ITP + H2O <=> IDP + Orthophosphate (R00719, EC 3.6.1.5). Catalysed by apyrase: entpd1, entpd3.
- IDP <=> ITP. ATP + IDP <=> ADP + ITP (R00722, EC 2.7.4.6). Catalysed by nucleoside-diphosphate kinase: 133418817, nme3, nme4, 133422710, nme7, nme6; adenylate/nucleoside-diphosphate kinase: ak9.
- IDP => IMP. IDP + H2O <=> IMP + Orthophosphate (R00961, EC 3.6.1.5, 3.6.1.6, 3.6.1.64). Catalysed by apyrase: entpd1, entpd3; ectonucleoside triphosphate diphosphohydrolase 5/6: entpd5b, 133462870, entpd6; soluble calcium-activated nucleotidase 1: cant1a, cant1b; ectonucleoside triphosphate diphosphohydrolase 4: entpd4; U8 snoRNA-decapping enzyme: zgc:103759.
- dAMP <=> dADP. ATP + dAMP <=> ADP + dADP (R01547, EC 2.7.4.3). Catalysed by adenylate kinase: 133418648, ak8, ak5, ak1, ak4, ak2, ak7b; adenylate kinase: ak6; adenylate/nucleoside-diphosphate kinase: ak9.
- dAMP => Deoxyadenosine. dAMP + H2O <=> Deoxyadenosine + Orthophosphate (R02088, EC 3.1.3.5, 3.1.3.89). Catalysed by 5'-nucleotidase: nt5c1aa, 133462460; 5'-deoxynucleotidase: hddc2.
- Deoxyadenosine => Deoxyinosine. Deoxyadenosine + H2O <=> Deoxyinosine + Ammonia (R02556, EC 3.5.4.4). Catalysed by adenosine deaminase: ada; adenosine deaminase CECR1: ada2a.
- Deoxyadenosine <=> Adenine. Deoxyadenosine + Orthophosphate <=> Adenine + 2-Deoxy-D-ribose 1-phosphate (R02557, EC 2.4.2.1). Catalysed by purine-nucleoside phosphorylase: pnp5a, pnp4b, pnp6, pnp4a, 133452524.

Modules complete in this genome
- Adenine ribonucleotide biosynthesis, IMP => ADP,ATP (M00049)
- Guanine ribonucleotide biosynthesis, IMP => GDP,GTP (M00050)
- Deoxyribonucleotide biosynthesis, ADP/GDP/CDP/UDP => dATP/dGTP/dCTP/dUTP (M00053)
- Pyrimidine deoxyribonucleotide biosynthesis, UDP => dTTP (M00938)
- Guanine ribonucleotide degradation, GMP => Urate (M00959)
- Adenine ribonucleotide degradation, AMP => Urate (M00958)
